Alanine, aspartate and glutamate metabolism in Ensifer adhaerens
Subsystem of KBase model GCF_000697965.2, a genome-scale metabolic model of Ensifer adhaerens. It holds 16 reactions and 28 genes.
The model file names no subsystems; reactions are grouped by the subsystem or pathway that their identifiers have in BiGG, VMH, KEGG or MetaCyc, so a group may be only a fragment of its pathway.

1. L-Aspartic acid:oxygen oxidoreductase (deaminating), EC 1.4.3.16, 1.4.3.2
   H2O + O2 + L-Aspartate -> NH3 + H2O2 + Oxaloacetate  (cytosol)
   Genes: FA04_RS04120

2. L-Aspartate:2-oxoglutarate aminotransferase, EC 2.6.1.1
   2-Oxoglutarate + L-Aspartate <-> L-Glutamate + Oxaloacetate  (cytosol)
   Genes: pdxR [FA04_RS10115] and FA04_RS17465 and tatA [FA04_RS19300] and pdxR [FA04_RS29110] and FA04_RS27140 and FA04_RS11880 and FA04_RS06640 and FA04_RS28155 and pdxR [FA04_RS28170] and FA04_RS07660 and FA04_RS03915

3. L-glutamine:D-fructose-6-phosphate isomerase (deaminating), EC 2.6.1.16
   L-Glutamine + D-fructose-6-phosphate <-> L-Glutamate + D-Glucosamine phosphate  (cytosol)
   Genes: glmS [FA04_RS06865]

4. (S)-1-pyrroline-5-carboxylate:NAD+ oxidoreductase, EC 1.5.1.12
   2 H2O + NAD + 1-Pyrroline-5-carboxylate <-> NADH + L-Glutamate + H+  (cytosol)
   Genes: putA [FA04_RS00475]

5. L-Glutamate:NAD+ oxidoreductase (deaminating), EC 1.4.1.2, 1.4.1.3, 1.4.1.4
   H2O + NAD + L-Glutamate <-> NADH + NH3 + 2-Oxoglutarate + H+  (cytosol)
   Genes: FA04_RS17625

6. 4-Aminobutanoate:2-oxoglutarate aminotransferase, EC 2.6.1.19
   2-Oxoglutarate + GABA <-> L-Glutamate + 4-Oxobutanoate  (cytosol)
   Genes: FA04_RS22710 and FA04_RS31165

7. L-Glutamate:ammonia ligase (ADP-forming), EC 6.3.1.2
   ATP + NH3 + L-Glutamate -> ADP + Phosphate + L-Glutamine + H+  (cytosol)
   Genes: glnA [FA04_RS06915] or FA04_RS21280

8. L-aspartate:L-glutamine amido-ligase (AMP-forming), EC 6.3.5.4
   H2O + ATP + L-Aspartate + L-Glutamine -> PPi + AMP + L-Glutamate + 2 H+ + L-Asparagine  (cytosol)
   Genes: asnB [FA04_RS21865]

9. L-Glutamate:NADP+ oxidoreductase (deaminating), EC 1.4.1.3, 1.4.1.4
   H2O + NADP + L-Glutamate <-> NADPH + NH3 + 2-Oxoglutarate + H+  (cytosol)
   Genes: gdhA [FA04_RS23200]

10. L-Glutamate:NADP+ oxidoreductase (transaminating), EC 1.4.1.13
   NADP + 2 L-Glutamate <-> NADPH + 2-Oxoglutarate + L-Glutamine + H+  (cytosol)
   Genes: gltB [FA04_RS15265] and FA04_RS15260

11. L-Glutamine amidohydrolase, EC 3.5.1.2, 3.5.1.38, 6.3.5.4
   H2O + L-Glutamine -> NH3 + L-Glutamate  (cytosol)
   Genes: FA04_RS07710 or FA04_RS08060

12. Succinate-semialdehyde:NADP+ oxidoreductase, EC 1.2.1.16, 1.2.1.79
   H2O + NADP + 4-Oxobutanoate -> NADPH + Succinate + 2 H+  (cytosol)
   Genes: FA04_RS30445 and FA04_RS29200

13. Succinate-semialdehyde:NAD+ oxidoreductase, EC 1.2.1.16, 1.2.1.24
   H2O + NAD + 4-Oxobutanoate -> NADH + Succinate + 2 H+  (cytosol)
   Genes: FA04_RS30445

14. L-Alanine:NAD+ oxidoreductase (deaminating), EC 1.4.1.1
   H2O + NAD + L-Alanine <-> NADH + NH3 + Pyruvate + H+  (cytosol)
   Genes: ald [FA04_RS07005]

15. L-Citrulline:L-aspartate ligase (AMP-forming), EC 6.3.4.5
   ATP + L-Aspartate + Citrulline <-> PPi + AMP + 2 H+ + L-Argininosuccinate  (cytosol)
   Genes: FA04_RS17245

16. 2-(Nomega-L-arginino)succinate arginine-lyase (fumarate-forming), EC 4.3.2.1
   L-Argininosuccinate <-> L-Arginine + Fumarate  (cytosol)
   Genes: argH [FA04_RS14095]

Genes: FA04_RS30445, FA04_RS29200, FA04_RS04120, asnB, argH, glmS, putA, FA04_RS17625, FA04_RS22710, FA04_RS31165, glnA, FA04_RS21280, FA04_RS07710, FA04_RS08060, gdhA, ald, pdxR, FA04_RS17465, tatA, FA04_RS27140, FA04_RS11880, FA04_RS06640, FA04_RS28155, FA04_RS07660, FA04_RS03915, FA04_RS17245, gltB, FA04_RS15260